AGORA2 Escherichia coli P0304816 4: Reactions with no subsystem
Organism: Escherichia coli P0304816 4
38 reactions and 12 genes.

- ADP [cytosol] + 4 H+ [periplasm] + phosphate [cytosol] -> ATP [cytosol] + H2O [cytosol] + 3 H+ [cytosol]. ATP synthase (four protons for one ATP), periplasmatic, no gene assigned.
- 2 H+ [cytosol] + 0.5 O2 [cytosol] + Ubiquinol-8 [cytosol] -> H2O [cytosol] + 2 H+ [periplasm] + Ubiquinone-8 [cytosol]. cytochrome oxidase bd (ubiquinol-8: 2 protons), periplasmatic, no gene assigned.
- Formate [cytosol] + 3 H+ [cytosol] + Ubiquinone-8 [cytosol] -> CO2 [cytosol] + 2 H+ [periplasm] + Ubiquinol-8 [cytosol]. formate dehydrogenase (quinone-8: 2 protons), periplasmatic, no gene assigned.
- Reduced FMN + Isethionic acid + O2 -> FMN + glycolaldehyde + H2O + H+ + Sulfite in the cytosol. FMNH2-dependent monooxygenase (EC 1.14.14.5), encoded by ECP03048164_RS06710. MetaNetX MNXR82815.
- Reduced FMN + methanesulfonate + O2 -> formaldehyde + FMN + H2O + H+ + Sulfite in the cytosol. FMNH2-dependent monooxygenase (methanesulfonate) (EC 1.14.14.34, 1.14.14.5, 1.14.14.), encoded by ECP03048164_RS06710. MetaNetX MNXR82816.
- ethanesulfonate + Reduced FMN + O2 -> Acetaldehyde + FMN + H2O + H+ + Sulfite in the cytosol. FMNH2-dependent monooxygenase (ethanesulfonate), encoded by ECP03048164_RS06710. MetaNetX MNXR82817.
- butanesulfonate + Reduced FMN + O2 -> Butanal + FMN + H2O + H+ + Sulfite in the cytosol. FMNH2-dependent monooxygenase (butanesulfonate) (EC 1.14.14.5), encoded by ECP03048164_RS06710. MetaNetX MNXR82818.
- Reduced FMN + hexanesulfonate + O2 -> FMN + H2O + H+ + hexanal + Sulfite in the cytosol. FMN-dependent monooxygenase (hexanesulfonate), encoded by ECP03048164_RS06710. MetaNetX MNXR94327.
- Reduced FMN + O2 + sulfoacetate -> FMN + glyoxylate + H2O + H+ + Sulfite in the cytosol. FMNH2-dependent monooxygenase (sulfoacetate), encoded by ECP03048164_RS06710. MetaNetX MNXR82820.
- Reduced ferredoxin + NADP+ -> Oxidized ferredoxin + H+ + NADPH in the cytosol. frdo (EC 1.18.1.2), encoded by ECP03048164_RS23120.
- Reduced ferredoxin -> Oxidized ferredoxin + Hydrogen in the cytosol. hydrogen:ferredoxin oxidoreductase (EC 1.12.7.2), no gene assigned.
- Hydrogen [cytosol] + 2 H+ [cytosol] + Ubiquinone-8 [cytosol] -> 2 H+ [periplasm] + Ubiquinol-8 [cytosol]. hydrogenase (ubiquinone-8: 2 protons), periplasmatic, no gene assigned.
- Hydrogen [cytosol] + 2 H+ [cytosol] + Menaquinone 8 [cytosol] -> 2 H+ [periplasm] + Menaquinol 8 [cytosol]. Hydrogenase (menaquinone8: 2 protons), periplasmatic, no gene assigned.
- 4 H+ [cytosol] + Menaquinol 8 [cytosol] + 0.5 O2 [cytosol] -> H2O [cytosol] + 4 H+ [periplasm] + Menaquinone 8 [cytosol]. Cytochrome oxidase, proton pump (Menaquinol), periplasmatic, no gene assigned.
- H+ + Menaquinone 8 + NADH -> Menaquinol 8 + NAD+ in the cytosol. NADH dehydrogenase (menaquinone-8 & 0 protons) (EC 1.6.5.3), encoded by ECP03048164_RS07980. MetaNetX MNXR83428.
- 2 H+ [cytosol] + Menaquinol 8 [cytosol] + 0.5 O2 [cytosol] -> H2O [cytosol] + 2 H+ [periplasm] + Menaquinone 8 [cytosol]. cytochrome oxidase bd (menaquinol-8: 2 protons), periplasmatic, no gene assigned.
- 0.0079397 10-Formyltetrahydrofolate + 0.0079397 2-Demethylmenaquinone 8 + 0.0079397 5-Methyltetrahydrofolate + 0.0079397 acyl carrier protein + 0.0018061 Peptidoglycan polymer (n subunits) + 0.0079397 Adenosylcobalamin + 0.26756 L-alanine + 0.0079397 S-Adenosyl-L-methionine + 0.1934 L-arginine + 0.14833 L-asparagine + 0.14833 L-aspartate + 41.2914 ATP + 0.0079397 calcium(2+) + 0.0079397 Chloride + 0.0085871 cardiolipin (tetraoctadecanoyl, n-C18:0) + 0.0085871 cardiolipin (14-methyl-hexadecanoyl, anteiso-C17) + 0.0085871 cardiolipin (15-methyl-hexadecanoyl, iso-C17) + 0.0079397 CoA + 0.0079397 Co2+ + 0.025039 core oligosaccharide lipid A + 0.026124 CTP + 0.0079397 Cu2+ + 0.056954 L-cysteine + 0.013329 dATP + 0.013544 dCTP + 0.013544 dGTP + DNA replication + 0.02504 dTDP-L-rhamnose + 0.013329 dTTP + 0.0079397 FAD + 0.0079397 Fe2+ + 0.0079397 Fe3+ + 0.261 L-glutamine + 0.261 L-glutamate + 0.40933 Glycine + 0.0079397 Reduced glutathione + 0.042403 GTP + 41.257 H+ + 0.081948 L-histidine + 0.27043 L-isoleucine + 0.0079397 potassium + 0.02504 KDO(2)-lipid IV(A) with laurate + 0.34746 L-leucine + 0.3237 L-lysine + 0.1135 L-methionine + 0.0079397 magnesium + 0.0079397 Mn2+ + 0.0079397 Menaquinone 8 + 0.0079397 NAD+ + 0.0079397 NADP+ + 0.0085871 phosphatidylethanolamine (dioctadecanoyl, n-C18:0) + 0.0085871 Phosphatidylethanolamine (14-methyl-hexadecanoyl, anteiso-C17) + 0.0085871 Phosphatidylethanolamine (15-methyl-hexadecanoyl, iso-C17) + 0.0085871 Phosphatidylglycerol (dioctadecanoyl, n-C18:0) + 0.0085871 Phosphatidylglycerol (14-methyl-hexadecanoyl, anteiso-C17) + 0.0085871 Phosphatidylglycerol (15-methyl-hexadecanoyl, iso-C17) + 0.17619 L-phenylalanine + 0.0079397 Protoheme + 0.16103 L-proline + Protein biosynthesis + 0.0079397 Putrescine + 0.0079397 Pyridoxal 5-phosphate + 0.0079397 Ubiquinone-8 + 0.0079397 Riboflavin + RNA transcription + 0.21675 L-serine + 0.0079397 Siroheme + 0.0079397 sulfate + 0.0079397 Spermidine + 0.0079397 5,6,7,8-Tetrahydrofolate + 0.0079397 Thiamine diphosphate + 0.18684 L-threonine + 0.054496 L-tryptophan + 0.11104 L-tyrosine + 0.0018061 Undecaprenyl diphosphate + 0.028225 UTP + 0.30772 L-valine + 0.0079397 Zinc -> 0.0072242 Peptidoglycan polymer (n-1 subunits) + 41.257 ADP + 0.0079397 apoprotein + Produced biomass + 0.0079397 Cobinamide + 0.0079397 5,6-Dimethylbenzimidazole + 45.354 H2O + 41.2491 phosphate + 0.18489 Diphosphate in the cytosol. bio1, no gene assigned.
- Dimethyl sulfoxide + Menaquinol 8 -> Dimethyl sulfide + H2O + Menaquinone 8 in the cytosol. Dimethyl sulfoxide reductase (Menaquinol 8) (EC 1.8.5.3), encoded by ECP03048164_RS06505 and ECP03048164_RS06510 and ECP03048164_RS06500. MetaNetX MNXR26703.
- Dimethyl sulfoxide [periplasm] + Menaquinol 8 [cytosol] -> Dimethyl sulfide [periplasm] + H2O [periplasm] + Menaquinone 8 [cytosol]. Dimethyl sulfoxide reductase (Menaquinol), periplasmatic, no gene assigned.
- 2 H+ [periplasm] + 3 Menaquinol 8 [cytosol] + Nitrite [periplasm] -> 2 H2O [periplasm] + 3 Menaquinone 8 [cytosol] + Ammonium [periplasm]. Ammonia-forming cytochrome c nitrite reductase, periplasmic (Menaquinol), periplasmatic, no gene assigned.
- 2 H+ [cytosol] + Menaquinol 8 [cytosol] + Nitrate [cytosol] -> H2O [cytosol] + 2 H+ [periplasm] + Menaquinone 8 [cytosol] + Nitrite [cytosol]. Nitrate reductase (Menaquinol-8), periplasmatic, no gene assigned.
- 5 H+ + 3 NADH + Nitrite -> 2 H2O + 3 NAD+ + Ammonium in the cytosol. nitrite Reductase (NADH) (EC 1.7.1.15), encoded by 1116180.3.3842_49.peg. MetaNetX MNXR83471.
- 5 H+ + 3 NADPH + Nitrite -> 2 H2O + 3 NADP+ + Ammonium in the cytosol. Nitrite reductase (NADP) (EC 1.7.1.4), encoded by 1116180.3.3842_49.peg. MetaNetX MNXR83472.
- 6 Ferricytochrome c + 2 H2O + Ammonium <-> 6 Ferrocytochrome C + 8 H+ + Nitrite in the cytosol. Cytochrome c nitrite reductase (EC 1.7.2.2), encoded by ECP03048164_RS24120. MetaNetX MNXR93873.
- Menaquinol 8 [cytosol] + Nitrate [periplasm] -> H2O [periplasm] + Menaquinone 8 [cytosol] + Nitrite [periplasm]. Respiratory nitrate reductase, periplasmic (Menaquinol), periplasmatic, no gene assigned.
- 2 H+ [periplasm] + Nitrite [periplasm] + 3 Ubiquinol-8 [cytosol] -> 2 H2O [periplasm] + Ammonium [periplasm] + 3 Ubiquinone-8 [cytosol]. Ammonia-forming cytochrome c nitrite reductase, periplasmic (Ubiquinol), periplasmatic, no gene assigned.
- H+ + Menaquinol 8 + Trimethylamine N-oxide -> H2O + Menaquinone 8 + trimethylamine in the cytosol. Trimethylamine N-oxide reductase (menaquinol 8) (EC 1.6.6.9), encoded by ECP03048164_RS06505 and ECP03048164_RS06500 and ECP03048164_RS06510. MetaNetX MNXR26708.
- H+ [periplasm] + Menaquinol 8 [cytosol] + Trimethylamine N-oxide [periplasm] -> H2O [periplasm] + Menaquinone 8 [cytosol] + trimethylamine [periplasm]. Trimethylamine N-oxide reductase menaquinol 8 (extracellular) irreversible, periplasmatic, no gene assigned.
- 2-Demethylmenaquinol 8 [cytosol] + H+ [periplasm] + Trimethylamine N-oxide [periplasm] <-> 2-Demethylmenaquinone 8 [cytosol] + H2O [periplasm] + trimethylamine [periplasm]. Trimethylamine N-oxide reductase demethylmenaquinol 8 (extracellular), periplasmatic, no gene assigned.
- 2-Demethylmenaquinone 8 + Hydrogen -> 2-Demethylmenaquinol 8 in the cytosol. Hydrogenase (Demethylmenaquinone-8: 2 protons) (EC 1.12.99.6), encoded by (ECP03048164_RS06905 or ECP03048164_RS18130) and (ECP03048164_RS06910 or ECP03048164_RS18115). MetaNetX MNXR69268.
- 2-Demethylmenaquinol 8 + Dimethyl sulfoxide -> 2-Demethylmenaquinone 8 + Dimethyl sulfide + H2O in the cytosol. Dimethyl sulfoxide reductase (Demethylmenaquinol 8) (EC 1.8.5.3), encoded by ECP03048164_RS06500 and ECP03048164_RS06510 and ECP03048164_RS06505. MetaNetX MNXR26772.
- 2-Demethylmenaquinone 8 + H+ + NADH -> 2-Demethylmenaquinol 8 + NAD+ in the cytosol. NADH dehydrogenase (demethylmenaquinone-8 & 0 protons) (EC 1.6.5.3), encoded by ECP03048164_RS07980. MetaNetX MNXR26765.
- 2-Demethylmenaquinol 8 [cytosol] + Dimethyl sulfoxide [periplasm] -> 2-Demethylmenaquinone 8 [cytosol] + Dimethyl sulfide [periplasm] + H2O [periplasm]. Dimethyl sulfoxide reductase (2-demethylmenaquinone), periplasmatic, no gene assigned.
- 2-Demethylmenaquinol 8 + H+ + Trimethylamine N-oxide -> 2-Demethylmenaquinone 8 + H2O + trimethylamine in the cytosol. Trimethylamine N-oxide reductase (demethylmenaquinol 8) (EC 1.6.6.9), encoded by ECP03048164_RS06500 and ECP03048164_RS06510 and ECP03048164_RS06505. MetaNetX MNXR26771.
- H+ + NADH + Ubiquinone-8 -> NAD+ + Ubiquinol-8 in the cytosol. NADH dehydrogenase (ubiquinone-8 ) (EC 1.6.5.3), encoded by ECP03048164_RS07980. MetaNetX MNXR83430.
- 4.5 H+ [cytosol] + NADH [cytosol] + Ubiquinone-8 [cytosol] -> 3.5 H+ [periplasm] + NAD+ [cytosol] + Ubiquinol-8 [cytosol]. NADH dehydrogenase (ubiquinone-8 & 3.5 protons), periplasmatic, no gene assigned.
- 2 H+ [cytosol] + Nitrate [cytosol] + Ubiquinol-8 [cytosol] -> H2O [cytosol] + 2 H+ [periplasm] + Nitrite [cytosol] + Ubiquinone-8 [cytosol]. Nitrate reductase (Ubiquinol-8), periplasmatic, no gene assigned.
- Nitrate [periplasm] + Ubiquinol-8 [cytosol] -> H2O [periplasm] + Nitrite [periplasm] + Ubiquinone-8 [cytosol]. Respiratory nitrate reductase, periplasmic (Ubiquinol), periplasmatic, no gene assigned.

Genes: ECP03048164_RS06505, ECP03048164_RS06510, ECP03048164_RS06500, ECP03048164_RS06710, ECP03048164_RS23120, ECP03048164_RS06905, ECP03048164_RS18130, ECP03048164_RS06910, ECP03048164_RS18115, ECP03048164_RS07980, 1116180.3.3842_49.peg, ECP03048164_RS24120